iANig1029 (ZenglerLab/AspergillusGEM): Quinone Biosynthesis
Organism: an organism or community that the file does not name
7 reactions and 8 genes.

- O2 + 2 Hexaprenyl 6 methoxyphenol -> H2O + 2 Hexaprenyl 6 methoxy 1 4 benzoquinone in the _m. 2 Hexaprenyl 6 methoxyphenol monooxygenase  mitochondrial, encoded by ANiger1015_8931 and ANiger1015_10064 and ANiger1015_976 and ANiger1015_2255 and ANiger1015_499 and ANiger1015_3993.
- S-Adenosyl-L-methionine + 2 Hexaprenyl 6 methoxy 1 4 benzoquinone -> S-Adenosyl-L-homocysteine + H+ + 2 hexaprenyl 3 methyl 6 methoxy 1 4 benzoquinone in the _m. 2 hexaprenyl 6 methoxy 1 4 benzoquinone methyltransferase  mitochondrial, encoded by ANiger1015_8931 and ANiger1015_10064 and ANiger1015_976 and ANiger1015_2255 and ANiger1015_499 and ANiger1015_3993.
- 0.5 O2 + 2 hexaprenyl 3 methyl 6 methoxy 1 4 benzoquinone -> 2 hexaprenyl 3 methyl 5 hydroxy 6 methoxy 1 4 benzoquinone in the _m. 2 hexaprenyl 3 methyl 6 methoxy 1 4 benzoquinone monooxygenase  mitochondrial, encoded by ANiger1015_8931 and ANiger1015_10064 and ANiger1015_976 and ANiger1015_2255 and ANiger1015_499 and ANiger1015_3993.
- S-Adenosyl-L-methionine + 2 hexaprenyl 3 methyl 5 hydroxy 6 methoxy 1 4 benzoquinone -> S-Adenosyl-L-homocysteine + H+ + Ubiquinone 6 in the _m. 2 hexaprenyl 3 methyl 5 hydroxy 6 methoxy 1 4 benzoquinone methyltransferase  mitochondrial, encoded by ANiger1015_8931 and ANiger1015_10064 and ANiger1015_976 and ANiger1015_2255 and ANiger1015_499 and ANiger1015_3993.
- S-Adenosyl-L-methionine + 3 Hexaprenyl 4 5 dihydroxybenzoate -> S-Adenosyl-L-homocysteine + H+ + 3 Hexaprenyl 4 hydroxy 5 methoxybenzoate in the _m. S adenosyl L methionine3 hexaprenyl 4 5 dihydroxylate O methyltransferase  mitochondrial (EC 2.1.1.114), encoded by ANiger1015_8931 and ANiger1015_10064 and ANiger1015_976 and ANiger1015_2255 and ANiger1015_499 and ANiger1015_3993.
- Isopentenyl diphosphate + All trans Pentaprenyl diphosphate -> Diphosphate + All trans Hexaprenyl diphosphate in the _m. Trans pentaprenyltranstransferase  mitochondrial (EC 2.5.1.-), encoded by ANiger1015_10105.
- 4-Hydroxybenzoate + All trans Hexaprenyl diphosphate -> Diphosphate + 3 Hexaprenyl 4 hydroxybenzoate in the _m. Hydroxybenzoate octaprenyltransferase  mitochondrial (EC 2.5.1.39), encoded by ANiger1015_8417.